Valine, leucine and isoleucine degradation - Rhizobium sp. N1341
KEGG pathway rhn00280
Organism: Rhizobium sp. N1341 (Prokaryotes > Bacteria > Alphaproteobacteria > Rhizobium)
Genes are placed on KEGG's reference pathway by orthology. The organism may not use every step.
Class: Metabolism > Amino acid metabolism

Propanoyl-CoA metabolism, propanoyl-CoA => succinyl-CoA (module M00741, complete in this genome)
1) Propanoyl-CoA => (S)-Methylmalonyl-CoA. ATP + Propanoyl-CoA + HCO3- <=> ADP + Orthophosphate + (S)-Methylmalonyl-CoA (R01859, EC 6.4.1.3). Catalysed by propionyl-CoA carboxylase alpha subunit: pccA (AMJ98_CH02279); propionyl-CoA carboxylase beta subunit: pccB (AMJ98_CH02285).
2) (S)-Methylmalonyl-CoA <=> (R)-Methylmalonyl-CoA. (R)-Methylmalonyl-CoA <=> (S)-Methylmalonyl-CoA (R02765, EC 5.1.99.1). Catalysed by methylmalonyl-CoA/ethylmalonyl-CoA epimerase: AMJ98_CH01649.
3) (R)-Methylmalonyl-CoA <=> Succinyl-CoA (R00833, EC 5.4.99.2). Catalysed by methylmalonyl-CoA mutase: bhbA (AMJ98_PE00256).

Leucine degradation, leucine => acetoacetate + acetyl-CoA (module M00036, partly present)
1) L-Leucine <=> 4-Methyl-2-oxopentanoate. L-Leucine + 2-Oxoglutarate <=> 4-Methyl-2-oxopentanoate + L-Glutamate (R01090, EC 2.6.1.42). Catalysed by branched-chain amino acid aminotransferase: AMJ98_CH01230, ilvE (AMJ98_CH02892).
2) 4-Methyl-2-oxopentanoate + Enzyme N6-(lipoyl)lysine => [Dihydrolipoyllysine-residue (2-methylpropanoyl)transferase] S-(3-methylbutanoyl)dihydrolipoyllysine. 4-Methyl-2-oxopentanoate + Thiamin diphosphate <=> 3-Methyl-1-hydroxybutyl-ThPP + CO2 (R07601, EC 1.2.4.4). Catalysed by 2-oxoisovalerate dehydrogenase E1 component subunit alpha: bkdA1 (AMJ98_PB00088); 2-oxoisovalerate dehydrogenase E1 component subunit beta: bkdA2 (AMJ98_PB00089). Then: 3-Methyl-1-hydroxybutyl-ThPP + Enzyme N6-(lipoyl)lysine <=> [Dihydrolipoyllysine-residue (2-methylpropanoyl)transferase] S-(3-methylbutanoyl)dihydrolipoyllysine + Thiamin diphosphate (R07602, EC 1.2.4.4). Catalysed by 2-oxoisovalerate dehydrogenase E1 component subunit alpha: bkdA1; 2-oxoisovalerate dehydrogenase E1 component subunit beta: bkdA2.
3) [Dihydrolipoyllysine-residue (2-methylpropanoyl)transferase] S-(3-methylbutanoyl)dihydrolipoyllysine => 3-Methylbutanoyl-CoA + Enzyme N6-(dihydrolipoyl)lysine. 3-Methylbutanoyl-CoA + Enzyme N6-(dihydrolipoyl)lysine <=> CoA + [Dihydrolipoyllysine-residue (2-methylpropanoyl)transferase] S-(3-methylbutanoyl)dihydrolipoyllysine (R04097, EC 2.3.1.168). Catalysed by 2-oxoisovalerate dehydrogenase E2 component (dihydrolipoyl transacylase): bkdB (AMJ98_PB00090).
4) Enzyme N6-(dihydrolipoyl)lysine => Enzyme N6-(lipoyl)lysine. Enzyme N6-(dihydrolipoyl)lysine + NAD+ <=> Enzyme N6-(lipoyl)lysine + NADH + H+ (R07618, EC 1.8.1.4). Catalysed by dihydrolipoyl dehydrogenase: lpdA (AMJ98_CH02001), AMJ98_CH04110, lpdV (AMJ98_PB00091).
5) From the product of step 3: 3-Methylbutanoyl-CoA => 3-Methylcrotonyl-CoA. 3-Methylbutanoyl-CoA + FAD <=> 3-Methylcrotonyl-CoA + FADH2 (R04095, EC 1.3.8.4, 1.3.8.7). Catalysed by acyl-CoA dehydrogenase: AMJ98_CH04272, AMJ98_PB00184; isovaleryl-CoA dehydrogenase: ivd (AMJ98_PB00083).
6) 3-Methylcrotonyl-CoA => 3-Methylglutaconyl-CoA. ATP + 3-Methylcrotonyl-CoA + HCO3- <=> ADP + Orthophosphate + 3-Methylglutaconyl-CoA (R04138, EC 6.4.1.4). Catalysed by 3-methylcrotonyl-CoA carboxylase alpha subunit: mccA (AMJ98_PB00081); 3-methylcrotonyl-CoA carboxylase beta subunit: mccB (AMJ98_PB00082).
7) 3-Methylglutaconyl-CoA <=> (S)-3-Hydroxy-3-methylglutaryl-CoA. Reaction R02085. No gene is listed for this step.
8) (S)-3-Hydroxy-3-methylglutaryl-CoA => Acetoacetate. Reaction R01360. No gene is listed for this step.

Further reactions
* 3-Methyl-2-oxobutanoic acid + Thiamin diphosphate => 2-Methyl-1-hydroxypropyl-ThPP. 3-Methyl-2-oxobutanoic acid + Thiamin diphosphate <=> 2-Methyl-1-hydroxypropyl-ThPP + CO2 (R07599, EC 1.2.4.4). Catalysed by 2-oxoisovalerate dehydrogenase E1 component subunit alpha: bkdA1; 2-oxoisovalerate dehydrogenase E1 component subunit beta: bkdA2.
* 2-Methyl-1-hydroxypropyl-ThPP + Enzyme N6-(lipoyl)lysine <=> [Dihydrolipoyllysine-residue (2-methylpropanoyl)transferase] S-(2-methylpropanoyl)dihydrolipoyllysine + Thiamin diphosphate (R07600, EC 1.2.4.4). Catalysed by 2-oxoisovalerate dehydrogenase E1 component subunit alpha: bkdA1; 2-oxoisovalerate dehydrogenase E1 component subunit beta: bkdA2.
* (S)-3-Methyl-2-oxopentanoic acid + Thiamin diphosphate => 2-Methyl-1-hydroxybutyl-ThPP. (S)-3-Methyl-2-oxopentanoic acid + Thiamin diphosphate <=> 2-Methyl-1-hydroxybutyl-ThPP + CO2 (R07603, EC 1.2.4.4). Catalysed by 2-oxoisovalerate dehydrogenase E1 component subunit alpha: bkdA1; 2-oxoisovalerate dehydrogenase E1 component subunit beta: bkdA2.
* Enzyme N6-(lipoyl)lysine + 2-Methyl-1-hydroxybutyl-ThPP => [Dihydrolipoyllysine-residue (2-methylpropanoyl)transferase] S-(2-methylbutanoyl)dihydrolipoyllysine + Thiamin diphosphate. 2-Methyl-1-hydroxybutyl-ThPP + Enzyme N6-(lipoyl)lysine <=> [Dihydrolipoyllysine-residue (2-methylpropanoyl)transferase] S-(2-methylbutanoyl)dihydrolipoyllysine + Thiamin diphosphate (R07604, EC 1.2.4.4). Catalysed by 2-oxoisovalerate dehydrogenase E1 component subunit alpha: bkdA1; 2-oxoisovalerate dehydrogenase E1 component subunit beta: bkdA2.
* [Dihydrolipoyllysine-residue (2-methylpropanoyl)transferase] S-(2-methylbutanoyl)dihydrolipoyllysine => (S)-2-Methylbutanoyl-CoA + Enzyme N6-(dihydrolipoyl)lysine. (S)-2-Methylbutanoyl-CoA + Enzyme N6-(dihydrolipoyl)lysine <=> CoA + [Dihydrolipoyllysine-residue (2-methylpropanoyl)transferase] S-(2-methylbutanoyl)dihydrolipoyllysine (R03174, EC 2.3.1.168). Catalysed by 2-oxoisovalerate dehydrogenase E2 component (dihydrolipoyl transacylase): bkdB.
* (S)-2-Methylbutanoyl-CoA => 2-Methylbut-2-enoyl-CoA. (S)-2-Methylbutanoyl-CoA + Acceptor <=> 2-Methylbut-2-enoyl-CoA + Reduced acceptor (R03172, EC 1.3.8.1, 1.3.8.7). Catalysed by butyryl-CoA dehydrogenase: AMJ98_PB00087; acyl-CoA dehydrogenase: AMJ98_CH04272, AMJ98_PB00184.
* 2-Methylbut-2-enoyl-CoA => (2S,3S)-3-Hydroxy-2-methylbutanoyl-CoA. (2S,3S)-3-Hydroxy-2-methylbutanoyl-CoA <=> 2-Methylbut-2-enoyl-CoA + H2O (R04204, EC 4.2.1.17). Catalysed by enoyl-CoA hydratase: fadB (AMJ98_CH00369); 3-hydroxyacyl-CoA dehydrogenase / enoyl-CoA hydratase / 3-hydroxybutyryl-CoA epimerase: fadJ (AMJ98_CH00573).
* (2S,3S)-3-Hydroxy-2-methylbutanoyl-CoA <=> 2-Methylacetoacetyl-CoA. (2S,3S)-3-Hydroxy-2-methylbutanoyl-CoA + NAD+ <=> 2-Methylacetoacetyl-CoA + NADH + H+ (R04203, EC 1.1.1.35). Catalysed by 3-hydroxyacyl-CoA dehydrogenase / enoyl-CoA hydratase / 3-hydroxybutyryl-CoA epimerase: fadJ.
* Acetyl-CoA <=> Acetoacetyl-CoA. 2 Acetyl-CoA <=> CoA + Acetoacetyl-CoA (R00238, EC 2.3.1.9). Catalysed by acetyl-CoA C-acetyltransferase: fadA (AMJ98_CH00572), phbA (AMJ98_CH04246), AMJ98_PB00086, vraB (AMJ98_PE00017).
* [Dihydrolipoyllysine-residue (2-methylpropanoyl)transferase] S-(2-methylpropanoyl)dihydrolipoyllysine => 2-Methylpropanoyl-CoA + Enzyme N6-(dihydrolipoyl)lysine. 2-Methylpropanoyl-CoA + Enzyme N6-(dihydrolipoyl)lysine <=> CoA + [Dihydrolipoyllysine-residue (2-methylpropanoyl)transferase] S-(2-methylpropanoyl)dihydrolipoyllysine (R02662, EC 2.3.1.168). Catalysed by 2-oxoisovalerate dehydrogenase E2 component (dihydrolipoyl transacylase): bkdB.
* 2-Methylpropanoyl-CoA => 2-Methylprop-2-enoyl-CoA. 2-Methylpropanoyl-CoA + Acceptor <=> 2-Methylprop-2-enoyl-CoA + Reduced acceptor (R02661, EC 1.3.8.1, 1.3.8.7). Catalysed by butyryl-CoA dehydrogenase: AMJ98_PB00087; acyl-CoA dehydrogenase: AMJ98_CH04272, AMJ98_PB00184.
* 2-Methylprop-2-enoyl-CoA => (S)-3-Hydroxyisobutyryl-CoA. 2-Methylprop-2-enoyl-CoA + H2O <=> (S)-3-Hydroxyisobutyryl-CoA (R04224, EC 4.2.1.17). Catalysed by enoyl-CoA hydratase: fadB; 3-hydroxyacyl-CoA dehydrogenase / enoyl-CoA hydratase / 3-hydroxybutyryl-CoA epimerase: fadJ.
* (S)-3-Hydroxyisobutyrate <=> (S)-Methylmalonate semialdehyde. (S)-3-Hydroxyisobutyrate + NAD+ <=> (S)-Methylmalonate semialdehyde + NADH + H+ (R05066, EC 1.1.1.31). Catalysed by 3-hydroxyisobutyrate dehydrogenase: mmsB (AMJ98_PD00293).
* (S)-Methylmalonate semialdehyde => Methylmalonate. (S)-Methylmalonate semialdehyde + NAD+ + H2O <=> Methylmalonate + NADH + H+ (R03869, EC 1.2.1.3). Catalysed by aldehyde dehydrogenase (NAD+): AMJ98_PE00437, AMJ98_PE00461.
* Methylmalonate => (R)-Methylmalonyl-CoA. Methylmalonate + CoA + ATP <=> (R)-Methylmalonyl-CoA + AMP + Diphosphate (R03383, EC 6.2.1.-). Catalysed by malonyl-CoA/methylmalonyl-CoA synthetase: matB (AMJ98_CH00940).
* 3-Methylcrotonyl-CoA <=> 3-Hydroxyisovaleryl-CoA. 3-Hydroxyisovaleryl-CoA <=> 3-Methylcrotonyl-CoA + H2O (R04137, EC 4.2.1.17). Catalysed by enoyl-CoA hydratase: fadB; 3-hydroxyacyl-CoA dehydrogenase / enoyl-CoA hydratase / 3-hydroxybutyryl-CoA epimerase: fadJ.
* Acetoacetate => Acetoacetyl-CoA. ATP + Acetoacetate + CoA <=> AMP + Diphosphate + Acetoacetyl-CoA (R01357, EC 6.2.1.16). Catalysed by acetoacetyl-CoA synthetase: AMJ98_CH00760.
* L-Valine <=> 3-Methyl-2-oxobutanoic acid. L-Valine + 2-Oxoglutarate <=> 3-Methyl-2-oxobutanoic acid + L-Glutamate (R01214, EC 2.6.1.42). Catalysed by branched-chain amino acid aminotransferase: AMJ98_CH01230, ilvE.
* 2-Methyl-3-oxopropanoate => Propanoyl-CoA. 2-Methyl-3-oxopropanoate + CoA + NAD+ <=> Propanoyl-CoA + CO2 + NADH + H+ (R00922, EC 1.2.1.27). Catalysed by malonate-semialdehyde dehydrogenase (acetylating) / methylmalonate-semialdehyde dehydrogenase: iolA (AMJ98_CH00770).
* L-Isoleucine <=> (S)-3-Methyl-2-oxopentanoic acid. L-Isoleucine + 2-Oxoglutarate <=> (S)-3-Methyl-2-oxopentanoic acid + L-Glutamate (R02199, EC 2.6.1.42). Catalysed by branched-chain amino acid aminotransferase: AMJ98_CH01230, ilvE.
* L-3-Aminoisobutanoate <=> (S)-Methylmalonate semialdehyde. L-Alanine + (S)-Methylmalonate semialdehyde <=> Pyruvate + L-3-Aminoisobutanoate (R04187, EC 2.6.1.18). Catalysed by beta-alanine--pyruvate transaminase: AMJ98_CH03246, AMJ98_PE00512.

Modules complete in this genome
* Propanoyl-CoA metabolism, propanoyl-CoA => succinyl-CoA (M00741)
